One subsystem of Path2Models BMID000000142017, a genome-scale metabolic model of Clostridium kluyveri (strain ATCC 8527 / DSM 555 / NCIMB 10680): 9 reactions and 26 genes.
The model assigns no subsystems; reactions are grouped by the KEGG pathway of their KEGG reaction, so a group may be only a fragment of its pathway. Arrows are two-way because the pipeline did not curate directions.

- H(+) + crotonoyl-CoA(4-) + FADH2 <-> H(+) + butanoyl-CoA + FAD in the intracellular. Butanoyl-CoA:oxygen 2-oxidoreductase (EC 1.3.3.6, 1.3.8.1, 1.3.8.7, 1.3.99.-, 1.3.99.2, 1.3.99.3), encoded by CKL_0455. KEGG R01175.
- CoA + 3-oxohexanoyl-CoA <-> acetyl-CoA(4-) + butanoyl-CoA in the intracellular. butanoyl-CoA:acetyl-CoA C-butanoyltransferase (EC 2.3.1.155, 2.3.1.16, 2.3.1.9), encoded by CKL_3696 or CKL_3697 or CKL_3698. KEGG R01177.
- CoA + acetoacetyl-CoA(4-) <-> 2 acetyl-CoA(4-) in the intracellular. Acetyl-CoA:acetyl-CoA C-acetyltransferase (EC 2.3.1.16, 2.3.1.9), encoded by CKL_3696 or CKL_3697 or CKL_3698. KEGG R00238.
- H(+) + FADH2 + trans-hex-2-enoyl-CoA <-> H(+) + hexanoyl-CoA + FAD in the intracellular. Hexanoyl-CoA:(acceptor) 2,3-oxidoreductase (EC 1.3.3.6, 1.3.8.1, 1.3.8.7, 1.3.8.8, 1.3.99.-, 1.3.99.13, 1.3.99.2, 1.3.99.3), encoded by CKL_0455. KEGG R04751.
- H2O + crotonoyl-CoA(4-) <-> (S)-3-hydroxybutanoyl-CoA(4-) in the intracellular. (S)-3-Hydroxybutanoyl-CoA hydro-lyase (EC 4.2.1.-, 4.2.1.116, 4.2.1.17, 4.2.1.55), encoded by CKL_0454 or CKL_2527 or MetaCyc_GJF1_454_MONOMER. KEGG R03026.
- H(+) + NADH(2-) + acetoacetyl-CoA(4-) <-> (S)-3-hydroxybutanoyl-CoA(4-) + NAD(+) in the intracellular. (S)-3-Hydroxybutanoyl-CoA:NAD+ oxidoreductase (EC 1.1.1.157, 1.1.1.211, 1.1.1.35), encoded by CKL_0458 or CKL_2795. KEGG R01975.
- H(+) + NADH(2-) + aldehyde <-> NAD(+) + a primary alcohol in the intracellular. primary_alcohol:NAD+ oxidoreductase (EC 1.1.1.1, 1.1.1.71), encoded by CKL_1067 or CKL_1614 or CKL_2967 or CKL_2978 or CKL_3000 or CKL_3425 or MetaCyc_GJF1_1614_MONOMER or MetaCyc_GJF1_1067_MONOMER or MetaCyc_GJF1_1075_MONOMER or MetaCyc_GJF1_1077_MONOMER or MetaCyc_GJF1_1078_MONOMER or MetaCyc_GJF1_2960_MONOMER or MetaCyc_GJF1_2971_MONOMER or MetaCyc_GJF1_2993_MONOMER or MetaCyc_GJF1_3418_MONOMER. KEGG R00623, R07326.
- H2O + aldehyde + NAD(+) <-> 2 H(+) + NADH(2-) + fatty acid anion in the intracellular. Aldehyde:NAD+ oxidoreductase (EC 1.2.1.3, 1.2.1.5), encoded by CKL_2209 or MetaCyc_GJF1_2202_MONOMER. KEGG R00538, R00631.
- diphosphate(3-) + AMP + palmitoyl-CoA <-> palmitate + CoA + ATP in the intracellular. Palmitate:CoA ligase (AMP-forming) (EC 6.2.1.12, 6.2.1.3), no gene assigned. KEGG R01280.

Subsystem: Fatty acid degradation